One subsystem of Gut microbiome atlas model msp_1631, a genome-scale metabolic model of Oxalobacter formigenes 2 (metagenomic species pangenome msp_1631): 22 reactions.
The model file names no subsystems; reactions are grouped by the subsystem or pathway that their identifiers have in BiGG, VMH, KEGG or MetaCyc, so a group may be only a fragment of its pathway.

1. Cytidine-5'-monophosphate phosphoribo(deoxyribo)hydrolase, EC 3.2.2.10
   H2O + CMP <-> ribose-5-phosphate + Cytosine  (cytosol)

2. ATP:CMP phosphotransferase, EC 2.7.4.14
   ATP + CMP <-> ADP + CDP  (cytosol)

3. Carbon-dioxide:L-glutamine amido-ligase (ADP-forming,, EC 6.3.5.5
   H2O + 2 ATP + L-Glutamine + H2CO3 -> 2 ADP + Phosphate + L-Glutamate + H+ + Carbamoylphosphate  (cytosol)

4. P1,P4-Bis(5'-nucleosyl)-tetraphosphate nucleotidohydrolase, EC 3.6.1.17
   H2O + UppppU -> UTP + UMP  (cytosol)

5. UTP:ammonia ligase(ADP-forming), EC 6.3.4.2
   H2O + ATP + L-Glutamine + UTP -> ADP + Phosphate + L-Glutamate + CTP + 2 H+  (cytosol)

6. Ribonucleotide reductase: UTP, EC 1.17.4.2
   UTP + trdrd -> H2O + dUTP + trdox  (cytosol)

7. dUTP nucleotidohydrolase, EC 3.6.1.19, 3.6.1.23
   H2O + dUTP -> PPi + dUMP  (cytosol)

8. 5'-nucleotidase (dUMP), EC 3.1.3.5, 3.1.3.5
   H2O + dUMP -> Phosphate + H+ + Deoxyuridine  (cytosol)

9. deoxyuridine:orthophosphate 2-deoxy-D-ribosyltransferase, EC 2.4.2.1, 2.4.2.4, 2.4.2.23, 2.4.2.2
   Phosphate + H+ + Deoxyuridine <-> Uracil + deoxyribose-1-phosphate  (cytosol)

10. UMP:pyrophosphate phosphoribosyltransferase, EC 2.4.2.9
   Uracil + PRPP -> PPi + UMP  (cytosol)

11. ATP:nucleoside-phosphate phosphotransferase, EC 2.7.4.4, 2.7.4.14, 2.7.4.22, 2.7.4.-
   ATP + UMP <-> ADP + UDP  (cytosol)

12. Orotidine-5'-phosphate carboxy-lyase, EC 4.1.1.23
   H+ + Orotidylic acid <-> CO2 + UMP  (cytosol)

13. (S)-Dihydroorotate amidohydrolase, EC 3.5.2.3
   H2O + S-Dihydroorotate <-> H+ + N-Carbamoyl-L-aspartate  (cytosol)

14. ATP:dTMP phosphotransferase, EC 2.7.4.12, 2.7.4.9
   ATP + dTMP <-> ADP + dTDP  (cytosol)

15. 5,6-Dihydrouracil amidohydrolase, EC 3.5.2.2
   H2O + Hydrouracil -> H+ + 3-Ureidopropanoate  (cytosol)

16. N-Carbamoyl-beta-alanine amidohydrolase, EC 3.5.1.6
   H2O + 2 H+ + 3-Ureidopropanoate -> CO2 + NH3 + beta-Alanine  (cytosol)

17. 5,6-Dihydrothymine amidohydrolase, EC 3.5.2.2
   H2O + Dihydrothymine -> H+ + 3-Ureidoisobutyrate  (cytosol)

18. 3-Ureidoisobutyrate amidohydrolase, EC 3.5.1.6
   H2O + 2 H+ + 3-Ureidoisobutyrate -> CO2 + NH3 + 3-Aminoisobutanoate  (cytosol)

19. TRDR, EC 1.6.4.5, 1.8.1.9
   NADP + trdrd -> NADPH + H+ + trdox  (cytosol)

20. 2'-Deoxyuridine 5'-diphosphate:oxidized-thioredoxin, EC 1.17.4.1
   UDP + trdrd -> H2O + dUDP + trdox  (cytosol)

21. (S)-dihydroorotate:quinone oxidoreductase, EC 1.3.5.2
   S-Dihydroorotate + Chinone -> Orotate + Quinol  (cytosol)

22. Orotidine-5'-phosphate:pyrophosphate phosphoribosyltransferase, EC 2.4.2.10
   PRPP + Orotate -> PPi + Orotidylic acid  (cytosol)

Subsystem: Pyrimidine metabolism